One subsystem of Model Exported from COBRA Toolbox (emilpaulitz/PCM), a genome-scale metabolic model of an organism or community that the file does not name: 29 reactions and 14 genes.

1. ATP:pyruvate,water phosphotransferase, EC 2.7.9.2
   H2O, water + Adenosine 5-triphosphate + Pyruvate + 0.44804 prot_standard => Adenosine 5-monophosphate + Orthophosphate + Phosphoenolpyruvate + 2 H+, proton  (chloroplast)
   Note: Evidence and GPR from Uniprot or BRENDA

2. 2-phospho-D-glycerate hydro-lyase (phosphoenolpyruvate-forming) (reversible), EC 4.2.1.11
   H2O, water + Phosphoenolpyruvate + 0.34968 prot_G00156 => 2-Phosphoglycerate  (chloroplast)
   Genes: ATAre_6_1G65710

3. 2-phospho-D-glycerate hydro-lyase (phosphoenolpyruvate-forming), EC 4.2.1.11
   2-Phosphoglycerate + 0.0517983 prot_G00156 => H2O, water + Phosphoenolpyruvate  (chloroplast)
   Genes: ATAre_6_1G65710

4. D-Fructose-1,6-bisphosphate 1-phosphohydrolase, EC 3.1.3.11
   H2O, water + Fructose 1,6-bisphosphate + 4.18011 prot_G00826 => Orthophosphate + 2 H+, proton + D-Fructose 6-phosphate  (chloroplast)
   Genes: ATAre_6_3G49210

5. (S)-malate:NAD+ oxidoreductase (reversible), EC 1.1.1.37
   NADH + Oxaloacetate + H+, proton + 0.0021426 prot_G00851 => Malate + NAD+  (chloroplast)
   Genes: ATAre_6_3G42870

6. (S)-malate:NAD+ oxidoreductase (decarboxylating), EC 1.1.1.38, 1.1.1.39
   Malate + NAD+ + 0.44804 prot_standard => NADH + Pyruvate + CO2, carbon dioxide  (chloroplast)
   Note: Imported from aragem model, gpr from Uniprot

7. (S)-malate:NAD+ oxidoreductase, EC 1.1.1.37
   Malate + NAD+ + 0.00206286 prot_G00851 => NADH + Oxaloacetate + H+, proton  (chloroplast)
   Genes: ATAre_6_3G42870

8. D-glyceraldehyde-3-phosphate:NAD+ oxidoreductase (phosphorylating) (reversible), EC 1.2.1.12, 1.2.1.59
   NADH + H+, proton + 3-Phospho-D-glyceroyl phosphate + 0.140667 prot_G00097 => Orthophosphate + Glyceraldehyde 3-phosphate + NAD+  (chloroplast)
   Genes: ATAre_6_1G24990

9. D-glyceraldehyde-3-phosphate aldose-ketose-isomerase, EC 5.3.1.1
   Glyceraldehyde 3-phosphate + 0.00227585 prot_G00616 => glycerone phosphate  (chloroplast)
   Genes: ATAre_6_2G20960

10. D-glyceraldehyde-3-phosphate aldose-ketose-isomerase (reversible), EC 5.3.1.1
   glycerone phosphate + 0.00710571 prot_G00616 => Glyceraldehyde 3-phosphate  (chloroplast)
   Genes: ATAre_6_2G20960

11. D-glyceraldehyde-3-phosphate:NAD+ oxidoreductase (phosphorylating), EC 1.2.1.12, 1.2.1.59
   Orthophosphate + Glyceraldehyde 3-phosphate + NAD+ + 0.0862292 prot_G00097 => NADH + H+, proton + 3-Phospho-D-glyceroyl phosphate  (chloroplast)
   Genes: ATAre_6_1G24990

12. D-glyceraldehyde-3-phosphate:NAD+ oxidoreductase (phosphorylating) (reversible), EC 1.2.1.12, 1.2.1.59
   NADH + H+, proton + 3-Phospho-D-glyceroyl phosphate + 0.140475 prot_G00209 => Orthophosphate + Glyceraldehyde 3-phosphate + NAD+  (chloroplast)
   Genes: ATAre_6_1G70960

13. D-glyceraldehyde-3-phosphate:NAD+ oxidoreductase (phosphorylating), EC 1.2.1.12, 1.2.1.59
   Orthophosphate + Glyceraldehyde 3-phosphate + NAD+ + 0.0861111 prot_G00209 => NADH + H+, proton + 3-Phospho-D-glyceroyl phosphate  (chloroplast)
   Genes: ATAre_6_1G70960

14. D-fructose-1,6-bisphosphate D-glyceraldehyde-3-phosphate-lyase (glycerone-phosphate-forming) (reversible), EC 4.1.2.13
   4 H+, proton + glycerone phosphate + Glyceraldehyde 3-phosphate + 1.22417 prot_G00602 => Fructose 1,6-bisphosphate  (chloroplast)
   Genes: ATAre_6_2G10120

15. D-fructose-1,6-bisphosphate D-glyceraldehyde-3-phosphate-lyase (glycerone-phosphate-forming), EC 4.1.2.13
   Fructose 1,6-bisphosphate + 0.151835 prot_G00602 => 4 H+, proton + glycerone phosphate + Glyceraldehyde 3-phosphate  (chloroplast)
   Genes: ATAre_6_2G10120

16. D-fructose-1,6-bisphosphate D-glyceraldehyde-3-phosphate-lyase (glycerone-phosphate-forming) (reversible), EC 4.1.2.13
   4 H+, proton + glycerone phosphate + Glyceraldehyde 3-phosphate + 1.23965 prot_G00587 => Fructose 1,6-bisphosphate  (chloroplast)
   Genes: ATAre_6_2G21130

17. D-fructose-1,6-bisphosphate D-glyceraldehyde-3-phosphate-lyase (glycerone-phosphate-forming), EC 4.1.2.13
   Fructose 1,6-bisphosphate + 0.153755 prot_G00587 => 4 H+, proton + glycerone phosphate + Glyceraldehyde 3-phosphate  (chloroplast)
   Genes: ATAre_6_2G21130

18. D-fructose-1,6-bisphosphate D-glyceraldehyde-3-phosphate-lyase (glycerone-phosphate-forming) (reversible), EC 4.1.2.13
   4 H+, proton + glycerone phosphate + Glyceraldehyde 3-phosphate + 1.24274 prot_G01073 => Fructose 1,6-bisphosphate  (chloroplast)
   Genes: ATAre_6_4G46010

19. D-fructose-1,6-bisphosphate D-glyceraldehyde-3-phosphate-lyase (glycerone-phosphate-forming), EC 4.1.2.13
   Fructose 1,6-bisphosphate + 0.154139 prot_G01073 => 4 H+, proton + glycerone phosphate + Glyceraldehyde 3-phosphate  (chloroplast)
   Genes: ATAre_6_4G46010

20. ATP:3-phospho-D-glycerate 1-phosphotransferase (reversible), EC 2.7.2.3
   Adenosine 5-diphosphate + 3-Phospho-D-glyceroyl phosphate + 0.00435941 prot_G00084 => Adenosine 5-triphosphate + 3-Phosphoglycerate  (chloroplast)
   Genes: ATAre_6_1G50190

21. ATP:3-phospho-D-glycerate 1-phosphotransferase, EC 2.7.2.3
   Adenosine 5-triphosphate + 3-Phosphoglycerate + 0.135518 prot_G00084 => Adenosine 5-diphosphate + 3-Phospho-D-glyceroyl phosphate  (chloroplast)
   Genes: ATAre_6_1G50190

22. ATP:3-phospho-D-glycerate 1-phosphotransferase (reversible), EC 2.7.2.3
   Adenosine 5-diphosphate + 3-Phospho-D-glyceroyl phosphate + 0.00436922 prot_G00877 => Adenosine 5-triphosphate + 3-Phosphoglycerate  (chloroplast)
   Genes: ATAre_6_3G21560

23. ATP:3-phospho-D-glycerate 1-phosphotransferase, EC 2.7.2.3
   Adenosine 5-triphosphate + 3-Phosphoglycerate + 0.135823 prot_G00877 => Adenosine 5-diphosphate + 3-Phospho-D-glyceroyl phosphate  (chloroplast)
   Genes: ATAre_6_3G21560

24. D-phosphoglycerate 2,3-phosphomutase (reversible), EC 5.4.2.11, 5.4.2.12
   3-Phosphoglycerate + 0.016403 prot_G00282 => 2-Phosphoglycerate  (chloroplast)
   Genes: ATAre_6_1G30420

25. D-phosphoglycerate 2,3-phosphomutase, EC 5.4.2.11, 5.4.2.12
   2-Phosphoglycerate + 0.00271675 prot_G00282 => 3-Phosphoglycerate  (chloroplast)
   Genes: ATAre_6_1G30420

26. D-phosphoglycerate 2,3-phosphomutase (reversible), EC 5.4.2.11, 5.4.2.12
   3-Phosphoglycerate + 0.016358 prot_G00275 => 2-Phosphoglycerate  (chloroplast)
   Genes: ATAre_6_1G69540

27. D-phosphoglycerate 2,3-phosphomutase, EC 5.4.2.11, 5.4.2.12
   2-Phosphoglycerate + 0.00270929 prot_G00275 => 3-Phosphoglycerate  (chloroplast)
   Genes: ATAre_6_1G69540

28. alpha-D-Glucose 6-phosphate ketol-isomerase (reversible), EC 5.3.1.9
   D-Fructose 6-phosphate + 0.0239568 prot_G00980 => alpha-D-Glucose 6-phosphate  (chloroplast)
   Genes: ATAre_6_4G31580

29. alpha-D-Glucose 6-phosphate ketol-isomerase, EC 5.3.1.9
   alpha-D-Glucose 6-phosphate + 0.00467626 prot_G00980 => D-Fructose 6-phosphate  (chloroplast)
   Genes: ATAre_6_4G31580

Subsystem: MetaCyc:gluconeogenesis I